EMBL GEMs Kurthia senegalensis type strain JC8E: Nucleotide Salvage Pathway
Organism: Kurthia senegalensis type strain JC8E
91 reactions and 55 genes.
The model file names no subsystems; reactions are grouped by the subsystem or pathway that their identifiers have in BiGG, VMH, KEGG or MetaCyc, so a group may be only a fragment of its pathway.

reaction | equation | compartment | EC | gene rule | PMID
ADK1: Adenylate kinase | AMP + ATP <-> 2 ADP | cytosol | 2.7.4.3 | WP_010307915.1 | -
ADNCYC: Adenylate cyclase | ATP -> CAMP + Diphosphate | cytosol | 4.6.1.1 | - | -
PDE1: 3',5'-cyclic-nucleotide phosphodiesterase | CAMP + H2O -> AMP + H+ | cytosol | 3.1.4.53 | WP_010301155.1 or WP_010302772.1 | -
ADPRDP: ADPribose diphosphatase | ADPribose + H2O -> AMP + 2 H+ + Alpha-D-Ribose 5-phosphate | cytosol | 3.6.1.13 | WP_010300312.1 or WP_010301232.1 or WP_010304967.1 or WP_010306566.1 | -
ATPHs: ATP amine hydrolysis (spontaneous) | ATP + H+ + H2O -> ITP + Ammonium | cytosol | 3.5.4.18 | none (spontaneous) | -
NTP10: Nucleoside-triphosphatase (ITP) | H2O + ITP -> H+ + IDP + Phosphate | cytosol | 3.6.1.5 | WP_010301647.1 or WP_010303837.1 | -
NTPP9: Nucleoside triphosphate pyrophosphorylase (itp) | H2O + ITP -> H+ + IMP + Diphosphate | cytosol | 3.6.1.8 | WP_010303647.1 or WP_010309078.1 | -
CYTK1: Cytidylate kinase (CMP) | ATP + CMP <-> ADP + CDP | cytosol | 2.7.4.25 | WP_010301119.1 | -
NDPK3: Nucleoside-diphosphate kinase (ATP:CDP) | ATP + CDP <-> ADP + CTP | cytosol | 2.7.4.6 | WP_010301095.1 | -
NTP5: Nucleoside-triphosphatase (CTP) | CTP + H2O -> CDP + H+ + Phosphate | cytosol | 3.6.1.5 | WP_010301647.1 | -
RNDR3: Ribonucleoside-diphosphate reductase (CDP) | CDP + Reduced thioredoxin -> DCDP + H2O + Oxidized thioredoxin | cytosol | 1.17.4.1 | WP_010303665.1 or WP_010306065.1 or (WP_010302791.1 and WP_010302794.1) | -
CYTK2: Cytidylate kinase (dCMP) | ATP + DCMP <-> ADP + DCDP | cytosol | 2.7.4.25 | WP_010301119.1 | -
NDPK7: Nucleoside-diphosphate kinase (ATP:dCDP) | ATP + DCDP <-> ADP + DCTP | cytosol | 2.7.4.6 | WP_010301095.1 | -
NTPP3: Nucleoside triphosphate pyrophosphorylase (dctp) | DCTP + H2O -> DCMP + H+ + Diphosphate | cytosol | 3.6.1.65 | WP_010300312.1 or WP_010303632.1 or WP_010306566.1 or WP_010309078.1 | -
NTD3: 5'-nucleotidase (dCMP) | DCMP + H2O -> Deoxycytidine + Phosphate | cytosol | 3.1.3.89 | WP_010306610.1 | -
DCYTD: Deoxycytidine deaminase | Deoxycytidine + H+ + H2O -> Deoxyuridine + Ammonium | cytosol | 3.5.4.5 | WP_010300666.1 | -
DURIK1: Deoxyuridine kinase (ATP:Deoxyuridine) | ATP + Deoxyuridine -> ADP + DUMP + H+ | cytosol | 2.7.1.21 | WP_010302473.1 | -
NTD1: 5'-nucleotidase (dUMP) | DUMP + H2O -> Deoxyuridine + Phosphate | cytosol | 3.1.3.89 | WP_010300192.1 or WP_010304679.1 or WP_010306610.1 | -
DURIPP: Deoxyuridine phosphorylase | Deoxyuridine + Phosphate <-> 2-Deoxy-D-ribose 1-phosphate + Uracil | cytosol | 2.4.2.4 | WP_010301224.1 or WP_010302703.1 | -
PUNP2: Purine-nucleoside phosphorylase (Deoxyadenosine) | Deoxyadenosine + Phosphate <-> 2-Deoxy-D-ribose 1-phosphate + Adenine | cytosol | 2.4.2.1 | WP_010300860.1 or WP_010302703.1 | -
PUNP4: Purine-nucleoside phosphorylase (Deoxyguanosine) | Deoxyguanosine + Phosphate <-> 2-Deoxy-D-ribose 1-phosphate + Guanine | cytosol | 2.4.2.4 | WP_010300860.1 or WP_010302703.1 | -
PUNP6: Purine-nucleoside phosphorylase (Deoxyinosine) | Deoxyinosine + Phosphate <-> 2-Deoxy-D-ribose 1-phosphate + Hypoxanthine | cytosol | 2.4.2.4 | WP_010300860.1 or WP_010302703.1 | -
TMDPP: Thymidine phosphorylase | Phosphate + Thymidine <-> 2-Deoxy-D-ribose 1-phosphate + Thymine | cytosol | 2.4.2.4 | WP_010301224.1 | -
HXPRT: Hypoxanthine phosphoribosyltransferase (Hypoxanthine) | Hypoxanthine + 5-Phospho-alpha-D-ribose 1-diphosphate -> IMP + Diphosphate | cytosol | 2.4.2.8 | WP_010309059.1 | -
PUNP5: Purine-nucleoside phosphorylase (Inosine) | Inosine + Phosphate <-> Hypoxanthine + Alpha-D-Ribose 1-phosphate | cytosol | 2.4.2.15 | WP_010300860.1 or WP_010302703.1 | -
PUNP1: Purine-nucleoside phosphorylase (Adenosine) | Adenosine + Phosphate <-> Adenine + Alpha-D-Ribose 1-phosphate | cytosol | 2.4.2.1 | WP_010300860.1 or WP_010302703.1 | -
ADD: Adenine deaminase | Adenine + H+ + H2O -> Hypoxanthine + Ammonium | cytosol | 3.5.4.2 | WP_010308582.1 | -
ADPT: Adenine phosphoribosyltransferase | Adenine + 5-Phospho-alpha-D-ribose 1-diphosphate -> AMP + Diphosphate | cytosol | 2.4.2.8 | WP_010303546.1 | -
PUNP3: Purine-nucleoside phosphorylase (Guanosine) | Guanosine + Phosphate <-> Guanine + Alpha-D-Ribose 1-phosphate | cytosol | 2.4.2.15 | WP_010300860.1 or WP_010302703.1 | -
GUAPRT: Guanine phosphoribosyltransferase | Guanine + 5-Phospho-alpha-D-ribose 1-diphosphate -> GMP + Diphosphate | cytosol | 2.4.2.8 | WP_010303546.1 or WP_010309059.1 | -
GK1: Guanylate kinase (GMP:ATP) | ATP + GMP <-> ADP + GDP | cytosol | 2.7.4.8 | WP_010301677.1 | -
NTD9: 5'-nucleotidase (GMP) | GMP + H2O -> Guanosine + Phosphate | cytosol | 3.1.3.5 | WP_010306610.1 | -
PUNP7: Purine-nucleoside phosphorylase (Xanthosine) | Phosphate + Xanthosine <-> Alpha-D-Ribose 1-phosphate + Xanthine | cytosol | 2.4.2.1 | WP_010300860.1 or WP_010302703.1 | -
PYNP2r: Pyrimidine-nucleoside phosphorylase (uracil) | Phosphate + Uridine <-> Alpha-D-Ribose 1-phosphate + Uracil | cytosol | 2.4.2.3 | WP_010301224.1 | -
UPPRT: Uracil phosphoribosyltransferase | 5-Phospho-alpha-D-ribose 1-diphosphate + Uracil -> Diphosphate + UMP | cytosol | 2.4.2.9 | WP_010301714.1 or WP_010302448.1 | -
NTD2: 5'-nucleotidase (UMP) | H2O + UMP -> Phosphate + Uridine | cytosol | 3.1.3.5 | WP_010300192.1 or WP_010304679.1 or WP_010306610.1 | -
URIK1: Uridine kinase  ATPUridine | ATP + Uridine -> ADP + H+ + UMP | cytosol | 2.7.1.48 | WP_010303489.1 | -
UMPK: UMP kinase | ATP + UMP <-> ADP + UDP | cytosol | 2.7.4.4 | WP_010301119.1 or WP_010301433.1 | -
URIK2: Uridine kinase (GTP:Uridine) | GTP + Uridine -> GDP + H+ + UMP | cytosol | 2.7.1.48 | WP_010303489.1 | -
XPPT: Xanthine phosphoribosyltransferase | 5-Phospho-alpha-D-ribose 1-diphosphate + Xanthine -> Diphosphate + Xanthosine 5'-phosphate | cytosol | 2.4.2.8 | WP_010308822.1 or WP_010309126.1 | -
NTD10: 5'-nucleotidase (XMP) | H2O + Xanthosine 5'-phosphate -> Phosphate + Xanthosine | cytosol | 3.1.3.5 | WP_010306610.1 | -
TMDS: Thymidylate synthase | DUMP + 5,10-Methylenetetrahydrofolate -> 7,8-Dihydrofolate + DTMP | cytosol | 2.1.1.45 | WP_010300899.1 | -
DTMPK: DTMP kinase | ATP + DTMP <-> ADP + DTDP | cytosol | 2.7.4.9 | WP_010309185.1 | -
NDPK4: Nucleoside-diphosphate kinase (ATP:dTDP) | ATP + DTDP <-> ADP + DTTP | cytosol | 2.7.4.6 | WP_010301095.1 | -
NTPP7: Nucleoside triphosphate pyrophosphorylase (dttp) | DTTP + H2O -> DTMP + H+ + Diphosphate | cytosol | 3.6.1.19 | WP_010306566.1 or WP_010309078.1 | -
NTD5: 5'-nucleotidase (dTMP) | DTMP + H2O -> Phosphate + Thymidine | cytosol | 3.1.3.89 | WP_010300192.1 or WP_010304679.1 or WP_010306610.1 | -
TMDK1: Thymidine kinase (ATP:thymidine) | ATP + Thymidine -> ADP + DTMP + H+ | cytosol | 2.7.1.21 | WP_010302473.1 | -
URIDK2r: Uridylate kinase (dUMP) | ATP + DUMP <-> ADP + DUDP | cytosol | 2.7.4.9 | WP_010301119.1 or WP_010301433.1 or WP_010309185.1 | -
NDPK6: Nucleoside-diphosphate kinase (ATP:dUDP) | ATP + DUDP <-> ADP + DUTP | cytosol | 2.7.4.6 | WP_010301095.1 | -
DUTPDP: DUTP diphosphatase | DUTP + H2O -> DUMP + H+ + Diphosphate | cytosol | 3.6.1.23 | WP_010303716.1 or WP_010306566.1 | -
NTPP4: Nucleoside triphosphate pyrophosphorylase (ctp) | CTP + H2O -> CMP + H+ + Diphosphate | cytosol | 3.6.1.8 | WP_010300312.1 or WP_010303632.1 or WP_010309078.1 | -
RNTR3: Ribonucleoside triphosphate reductase  CTP | CTP + Reduced thioredoxin -> DCTP + H2O + Oxidized thioredoxin | cytosol | 1.17.4.2 | WP_010306711.1 | -
DGUNC: Diguanylate cyclase | 2 GTP -> 2 Diphosphate + Cyclic diguanosine monophosphate | cytosol | - | WP_010300400.1 or WP_010301007.1 or WP_010301155.1 or WP_010302497.1 or WP_010302772.1 or WP_010303910.1 or WP_010305274.1 or WP_010305802.1 or WP_010306132.1 or WP_010306134.1 or WP_010307790.1 or WP_010308766.1 or WP_083844871.1 or WP_083844880.1 | -
GTPHs: GTP amine hydrolysis (spontaneous) | GTP + H+ + H2O -> Ammonium + XTP | cytosol | - | none (spontaneous) | -
NTPP11: Nucleoside triphosphate pyrophosphorylase (xtp) | H2O + XTP -> H+ + Diphosphate + Xanthosine 5'-phosphate | cytosol | 3.6.1.66 | WP_010303647.1 | -
INSH: Inosine hydrolase | H2O + Inosine -> Hypoxanthine + D-Ribose | cytosol | 3.2.2.8 | - | -
LDGUNPD: Linear diguanylate phosphodiesterase | H2O + 5-Phosphoguanylyl(3->5)guanosine -> 2 GMP + H+ | cytosol | - | - | -
NDPK1: Nucleoside-diphosphate kinase (ATP:GDP) | ATP + GDP <-> ADP + GTP | cytosol | 2.7.4.6 | WP_010301095.1 | -
NDPK2: Nucleoside-diphosphate kinase (ATP:UDP) | ATP + UDP <-> ADP + UTP | cytosol | 2.7.4.6 | WP_010301095.1 | -
NTPP8: Nucleoside triphosphate pyrophosphorylase (utp) | H2O + UTP -> H+ + Diphosphate + UMP | cytosol | 3.6.1.8 | WP_010309078.1 | -
RNTR4: Ribonucleoside triphosphate reductase  UTP | Reduced thioredoxin + UTP -> DUTP + H2O + Oxidized thioredoxin | cytosol | 1.17.4.2 | WP_010306711.1 | -
NNATr: Nicotinate-nucleotide adenylyltransferase | ATP + H+ + Nicotinate D-ribonucleotide <-> Deamino-NAD+ + Diphosphate | cytosol | 2.7.7.18 | WP_026022520.1 | -
NTD2pp: 5'-nucleotidase (UMP) | H2O + UMP -> Phosphate + Uridine | periplasm | 3.1.3.5 | WP_010304595.1 | -
NTD3pp: 5'-nucleotidase (dCMP) | DCMP + H2O -> Deoxycytidine + Phosphate | periplasm | 3.1.3.89 | WP_010304595.1 | -
NTD4: 5'-nucleotidase (CMP) | CMP + H2O -> Cytidine + Phosphate | cytosol | 3.1.3.91 | WP_010306610.1 | -
CYTD: Cytidine deaminase | Cytidine + H+ + H2O -> Ammonium + Uridine | cytosol | 3.5.4.5 | WP_010300666.1 | -
CYTDK1: ATP:cytidine 5'-phosphotransferase | ATP + Cytidine -> ADP + CMP + H+ | cytosol | 2.7.1.48 | WP_010303489.1 | -
CYTDK2: Cytidine kinase (GTP) | Cytidine + GTP -> CMP + GDP + H+ | cytosol | 2.7.1.48 | WP_010303489.1 | -
NTD5pp: 5'-nucleotidase (dTMP) | DTMP + H2O -> Phosphate + Thymidine | periplasm | 3.1.3.89 | WP_010304595.1 | -
NTD6pp: 5'-nucleotidase (dAMP) | DAMP + H2O -> Deoxyadenosine + Phosphate | periplasm | 3.1.3.89 | WP_010304595.1 | -
NTD7: 5'-nucleotidase (AMP) | AMP + H2O -> Adenosine + Phosphate | cytosol | 3.1.3.5 | WP_010306610.1 | -
NTD7pp: 5'-nucleotidase (AMP) | AMP + H2O -> Adenosine + Phosphate | periplasm | 3.1.3.5 | WP_010304595.1 | -
NTP3: Nucleoside-triphosphatase (GTP) | GTP + H2O -> GDP + H+ + Phosphate | cytosol | 3.6.5.6 | WP_010301647.1 | -
NTPP2: Nucleoside triphosphate pyrophosphorylase (gtp) | GTP + H2O -> GMP + H+ + Diphosphate | cytosol | 3.6.1.8 | WP_010300312.1 or WP_010309078.1 | -
NTPP6: Nucleoside triphosphate pyrophosphorylase (atp) | ATP + H2O -> AMP + H+ + Diphosphate | cytosol | 3.6.1.8 | WP_010309078.1 | -
RNDR1: Ribonucleoside-diphosphate reductase (ADP) | ADP + Reduced thioredoxin -> DADP + H2O + Oxidized thioredoxin | cytosol | 1.17.4.1 | WP_010303665.1 or WP_010306065.1 or (WP_010302791.1 and WP_010302794.1) | -
DADK: Deoxyadenylate kinase | ATP + DAMP <-> ADP + DADP | cytosol | 2.7.4.3 | WP_010301043.1 or WP_010307915.1 | -
NDPK8: Nucleoside-diphosphate kinase (ATP:dADP) | ATP + DADP <-> ADP + DATP | cytosol | 2.7.4.6 | WP_010301095.1 | -
DATPHs: DATP amine hydrolysis (spontaneous) | DATP + H+ + H2O -> DITP + Ammonium | cytosol | - | none (spontaneous) | -
NTPP10: Nucleoside triphosphate pyrophosphorylase (ditp) | DITP + H2O -> DIMP + H+ + Diphosphate | cytosol | 3.6.1.66 | WP_010303647.1 or WP_010309078.1 | -
NTD12: 5'-nucleotidase (dIMP) | DIMP + H2O -> Deoxyinosine + Phosphate | cytosol | - | - | -
NTPP5: Nucleoside triphosphate pyrophosphorylase (datp) | DATP + H2O -> DAMP + H+ + Diphosphate | cytosol | 3.6.1.19 | WP_010309078.1 | -
NTD6: 5'-nucleotidase (dAMP) | DAMP + H2O -> Deoxyadenosine + Phosphate | cytosol | 3.1.3.89 | WP_010306610.1 | -
RNDR2: Ribonucleoside-diphosphate reductase (GDP) | GDP + Reduced thioredoxin -> DGDP + H2O + Oxidized thioredoxin | cytosol | 1.17.4.1 | WP_010303665.1 or WP_010306065.1 or (WP_010302791.1 and WP_010302794.1) | -
DGK1: Deoxyguanylate kinase (dGMP:ATP) | ATP + DGMP <-> ADP + DGDP | cytosol | 2.7.4.8 | WP_010301677.1 | -
NDPK5: Nucleoside-diphosphate kinase (ATP:dGDP) | ATP + DGDP <-> ADP + DGTP | cytosol | 2.7.4.6 | WP_010301095.1 | -
NTPP1: Nucleoside triphosphate pyrophosphorylase (dgtp) | DGTP + H2O -> DGMP + H+ + Diphosphate | cytosol | 3.6.1.19 | WP_010300312.1 or WP_010309078.1 | -
NTD8: 5'-nucleotidase (dGMP) | DGMP + H2O -> Deoxyguanosine + Phosphate | cytosol | 3.1.3.89 | WP_010306610.1 | -
RNDR4: Ribonucleoside-diphosphate reductase (UDP) | Reduced thioredoxin + UDP -> DUDP + H2O + Oxidized thioredoxin | cytosol | 1.17.4.1 | WP_010303665.1 or WP_010306065.1 or (WP_010302791.1 and WP_010302794.1) | -
RNTR1: Ribonucleoside triphosphate reductase  ATP | ATP + Reduced thioredoxin -> DATP + H2O + Oxidized thioredoxin | cytosol | 1.17.4.2 | WP_010306711.1 | -
RNTR2: Ribonucleoside triphosphate reductase  GTP | GTP + Reduced thioredoxin -> DGTP + H2O + Oxidized thioredoxin | cytosol | 1.17.4.2 | WP_010306711.1 | -

Genes: WP_010308582.1, WP_010307915.1, WP_010300312.1, WP_010301232.1, WP_010304967.1, WP_010306566.1, WP_010303546.1, WP_010300666.1, WP_010303489.1, WP_010301119.1, WP_010301043.1, WP_010301677.1, WP_010300400.1, WP_010301007.1, WP_010301155.1, WP_010302497.1, WP_010302772.1, WP_010303910.1, WP_010305274.1, WP_010305802.1, WP_010306132.1, WP_010306134.1, WP_010307790.1, WP_010308766.1, WP_083844871.1, WP_083844880.1, WP_010309185.1, WP_010302473.1, WP_010301224.1, WP_010302703.1, WP_010303716.1, WP_010309059.1, WP_010301095.1, WP_026022520.1, WP_010300192.1, WP_010304679.1, WP_010306610.1, WP_010304595.1, WP_010301647.1, WP_010303837.1, WP_010309078.1, WP_010303647.1, WP_010303632.1, WP_010300860.1, WP_010303665.1, WP_010306065.1, WP_010302791.1, WP_010302794.1, WP_010306711.1, WP_010300899.1, WP_010301433.1, WP_010301714.1, WP_010302448.1, WP_010308822.1, WP_010309126.1